One subsystem of AGORA2 Pseudomonas aeruginosa PABL056, a genome-scale metabolic model of Pseudomonas aeruginosa PABL056, version 2.01: 13 reactions and 16 genes.
Reactions are grouped by the subsystem they have in other AGORA2 strains.

- D-Glutamate ⇌ 5-Oxo-D-proline + Water in the cytoplasm. D-Glutamate hydro-lyase (cyclizing), encoded by B476_RS0128905.
- D-Glutamate ⇌ L-glutamate in the cytoplasm. glutamate racemase (EC 5.1.1.3), encoded by 1214916.3.2951.peg.
- 2-Oxoglutarate + L-alanine ⇌ L-glutamate + Pyruvate in the cytoplasm. L-Alanine Transaminase (EC 2.6.1.2), encoded by 1214916.3.4153.peg.
- ATP + L-glutamate + proton ⇌ ADP + L-Glutamyl 1-phosphate in the cytoplasm. ATP:L-glutamate 1-phosphotransferase, encoded by B476_RS0115840 or WP_009315158.1.
- ATP + L-glutamate + Ammonium → ADP + L-glutamine + proton + hydrogenphosphate in the cytoplasm. Glutamine Synthetase (EC 6.3.1.2), encoded by 1214916.3.1919_18.peg.
- L-glutamine + Water → L-glutamate + Ammonium in the cytoplasm. glutaminase (EC 1.4.1.13, 1.4.7.1, 3.5.1.2, 3.5.1.38, 4.3.3.6, 6.3.4.2, 6.3.5.2, 6.3.5.4, 6.3.5.5), encoded by 1214916.3.1840.peg.
- L-glutamate + proton → 4-Aminobutanoate + Carbon dioxide in the cytoplasm. Glutamate Decarboxylase (EC 4.1.1.15), encoded by WP_003095365.1.
- 4-Aminobutanoate + 2-Oxoglutarate → L-glutamate + Succinic semialdehyde in the cytoplasm. 4-aminobutyrate transaminase (EC 2.6.1.19), encoded by B476_RS0116620.
- L-glutamate + Water + Nicotinamide adenine dinucleotide → 2-Oxoglutarate + proton + Nicotinamide adenine dinucleotide - reduced + Ammonium in the cytoplasm. glutamate dehydrogenase (NAD) (EC 1.4.1.4), encoded by 1214916.3.1722_7.peg.
- 2 L-glutamate + Nicotinamide adenine dinucleotide phosphate ⇌ 2-Oxoglutarate + L-glutamine + proton + Nicotinamide adenine dinucleotide phosphate - reduced in the cytoplasm. L-Glutamate:NADP+ oxidoreductase (transaminating) (EC 1.4.1.13), encoded by (B476_RS0111845 or B476_RS0126660) and B476_RS0126665.
- 2-Oxoglutarate + L-glutamine + proton + Nicotinamide adenine dinucleotide - reduced → 2 L-glutamate + Nicotinamide adenine dinucleotide in the cytoplasm. glutamate synthase (NADH2) (EC 1.4.1.13), encoded by 1214916.3.5124_1.peg or 1214916.3.5125_2.peg.
- 1-Pyrroline-5-carboxylate + 2 Water + Nicotinamide adenine dinucleotide → L-glutamate + proton + Nicotinamide adenine dinucleotide - reduced in the cytoplasm. 1-pyrroline-5-carboxylate dehydrogenase (EC 1.5.1.12), encoded by B476_RS0130165.
- L-Glutamate 5-semialdehyde + Water + Nicotinamide adenine dinucleotide → L-glutamate + 2 proton + Nicotinamide adenine dinucleotide - reduced in the cytoplasm. 1-pyrroline-5-carboxylate dehydrogenase (EC 1.5.1.12), encoded by B476_RS0130165.

Subsystem: Glutamate metabolism